AGORA 1.03 Staphylococcus aureus subsp. aureus USA300_FPR3757: Nucleotide salvage pathway
Organism: Staphylococcus aureus subsp. aureus USA300_FPR3757
4 reactions and 4 genes.

1. Adenine Phosphoribosyltransferase, EC 2.4.2.7, 2.4.2.8
   Adenine + 5-Phospho-alpha-D-ribose 1-diphosphate => AMP + Diphosphate  (cytosol)
   Genes: g.1556.peg.39

2. Guanine Phosphoribosyltransferase, EC 2.4.2.22, 2.4.2.7, 2.4.2.8
   Guanine + 5-Phospho-alpha-D-ribose 1-diphosphate => GMP + Diphosphate  (cytosol)
   Genes: g.1556.peg.2145

3. Hypoxanthine Phosphoribosyltransferase (Hypoxanthine), EC 2.4.2.8
   Hypoxanthine + 5-Phospho-alpha-D-ribose 1-diphosphate => IMP + Diphosphate  (cytosol)
   Genes: g.1556.peg.2145

4. uracil phosphoribosyltransferase, EC 2.4.2.9
   5-Phospho-alpha-D-ribose 1-diphosphate + uracil => Diphosphate + UMP  (cytosol)
   Genes: g.1556.peg.478 and (g.1556.peg.478 or g.1556.peg.1332)

Genes: g.1556.peg.39, g.1556.peg.2145, g.1556.peg.478, g.1556.peg.1332